Cardiolipin Biosynthesis CL(8:0/11:0/15:0/17:0) (SMP0226651)

Organism: Homo sapiens
Category: Metabolite Pathway / Metabolic

Description:
Cardiolipin (CL) is an important component of the inner mitochondrial membrane where it constitutes about 20% of the total lipid composition. It is essential for the optimal function of numerous enzymes that are involved in mitochondrial energy metabolism (Wikipedia). Cardiolipin biosynthesis occurs mainly in the mitochondria, but there also exists an alternative synthesis route for CDP-diacylglycerol that takes place in the endoplasmic reticulum. This second route may supplement this pathway. All membrane-localized enzymes are coloured dark green in the image. First, dihydroxyacetone phosphate (or glycerone phosphate) from glycolysis is used by the cytosolic enzyme glycerol-3-phosphate dehydrogenase [NAD(+)] to synthesize sn-glycerol 3-phosphate. Second, the mitochondrial outer membrane enzyme glycerol-3-phosphate acyltransferase esterifies an acyl-group to the sn-1 position of sn-glycerol 3-phosphate to form 1-acyl-sn-glycerol 3-phosphate (lysophosphatidic acid or LPA). Third, the enzyme 1-acyl-sn-glycerol-3-phosphate acyltransferase converts LPA into phosphatidic acid (PA or 1,2-diacyl-sn-glycerol 3-phosphate) by esterifying an acyl-group to the sn-2 position of the glycerol backbone. PA is then transferred to the inner mitochondrial membrane to continue cardiolipin synthesis. Fourth, magnesium-dependent phosphatidate cytidylyltransferase catalyzes the conversion of PA into CDP-diacylglycerol. Fifth, CDP-diacylglycerol--glycerol-3-phosphate 3-phosphatidyltransferase synthesizes phosphatidylglycerophosphate (PGP). Sixth, phosphatidylglycerophosphatase and protein-tyrosine phosphatase dephosphorylates PGP to form phosphatidylglycerol (PG). Last, cardiolipin synthase catalyzes the synthesis of cardiolipin by transferring a phosphatidyl group from a second CDP-diacylglycerol to PG. It requires a divalent metal cation cofactor.

Reactions among these elements:
1. Dihydroxyacetone phosphate + NADH => Glycerol 3-phosphate + NAD; catalysed by Glycerol-3-phosphate dehydrogenase [NAD(+)], cytoplasmic (GPD1)
2. Octanoyl-CoA + Glycerol 3-phosphate => Coenzyme A + LysoPA(8:0/0:0); catalysed by Glycerol-3-phosphate acyltransferase (GPAM)

Proteins:
Glycerol-3-phosphate dehydrogenase [NAD(+)], cytoplasmic (GPD1, P21695); 1-Acyl-sn-glycerol-3-phosphate acyltransferase epsilon (AGPAT5, Q9NUQ2); Phosphatidate cytidylyltransferase 2 (CDS2, O95674); CDP-diacylglycerol--glycerol-3-phosphate 3-phosphatidyltransferase, mitochondrial (PGS1, Q32NB8); Phosphatidylglycerophosphatase and protein-tyrosine phosphatase 1 (PTPMT1, Q8WUK0); Cardiolipin synthase (CRLS1, Q9UJA2); Glycerol-3-phosphate acyltransferase

Genes in the diagram:
GPAM

Metabolites:
Coenzyme A; Cytidine monophosphate; Cytidine triphosphate; Dihydroxyacetone phosphate; Glycerol 3-phosphate; Hydrogen Ion; LysoPA(8:0/0:0); NAD; NADH; Octanoyl-CoA; PG(16:0/16:0); Phosphate; Pyrophosphate; Undecanoyl-CoA; Water

References:
PMID 16678169, PMID 21173190, PMID 22409430, PMID 18238778, PMID 16460752, PMID 24549054, PMID 7772607, PMID 14702039, PMID 17974005